One subsystem of SRR9206302.asm1 (Gibbons-Lab/2021_microbiome_course_data), a genome-scale metabolic model of an organism or community that the file does not name: 3 reactions and 4 genes.
The model file names no subsystems; reactions are grouped by the subsystem or pathway that their identifiers have in BiGG, VMH, KEGG or MetaCyc, so a group may be only a fragment of its pathway.

1. Phosphoribosylamine---glycine ligase, EC 6.3.4.13
   ATP + Glycine + 5-Phospho-beta-D-ribosylamine ⇌ ADP + N1-(5-Phospho-D-ribosyl)glycinamide + H+ + Phosphate  (cytosol)
   Genes: k141_26_21

2. Phosphoribosylformylglycinamidine cyclo-ligase, EC 6.3.3.1
   ATP + 2-(Formamido)-N1-(5-phospho-D-ribosyl)acetamidine → ADP + 5-amino-1-(5-phospho-D-ribosyl)imidazole + Phosphate + H+  (cytosol)
   Genes: k141_26_18

3. Phosphoribosylaminoimidazole carboxylase  ATP dependent
   5-amino-1-(5-phospho-D-ribosyl)imidazole + ATP + CO2 + H2O → 5-amino-1-(5-phospho-D-ribosyl)imidazole-4-carboxylate + ADP + 2 H+ + Phosphate  (cytosol)
   Genes: k141_26_13 and k141_26_14

Subsystem: Purine metabolism (De novo)